A KEGG organism pathway
Organism: Brucella abortus A13334 (Prokaryotes > Bacteria > Alphaproteobacteria > Brucella)
Projected from a reference pathway through KEGG orthologs, so not all of it need apply to this organism.

Reaction sequence 1 (genes listed for only part of it):
1) Uroporphyrinogen III => Precorrin 2. 2 S-Adenosyl-L-methionine + Uroporphyrinogen III <=> 2 S-Adenosyl-L-homocysteine + Precorrin 2 (R03194, EC 2.1.1.107). Catalysed by uroporphyrin-III C-methyltransferase / precorrin-2 dehydrogenase / sirohydrochlorin ferrochelatase: BAA13334_I00183; uroporphyrin-III C-methyltransferase: BAA13334_I01906.
2) Precorrin 2 => Sirohydrochlorin. Precorrin 2 + NAD+ <=> Sirohydrochlorin + NADH + H+ (R03947, EC 1.3.1.76). Catalysed by uroporphyrin-III C-methyltransferase / precorrin-2 dehydrogenase / sirohydrochlorin ferrochelatase: BAA13334_I00183.
3) Sirohydrochlorin => Cobalt-sirohydrochlorin. Reaction R05807. No gene is listed for this step.
4) Cobalt-sirohydrochlorin => Cobalt-factor III. Cobalt-sirohydrochlorin + S-Adenosyl-L-methionine <=> Cobalt-factor III + S-Adenosyl-L-homocysteine (R05808, EC 2.1.1.151). Catalysed by precorrin-2/cobalt-factor-2 C20-methyltransferase: BAA13334_I01926.
5) Cobalt-factor III => Cobalt-precorrin 4. S-Adenosyl-L-methionine + Cobalt-factor III + Reduced acceptor <=> S-Adenosyl-L-homocysteine + Cobalt-precorrin 4 + Acceptor (R11580, EC 2.1.1.272). Catalysed by precorrin-3B C17-methyltransferase / cobalt-factor III methyltransferase: BAA13334_I01900; cobalt-precorrin 5A hydrolase / cobalt-factor III methyltransferase / precorrin-3B C17-methyltransferase: BAA13334_I01925.
6) Cobalt-precorrin 4 => Cobalt-precorrin 5A. Cobalt-precorrin 4 + S-Adenosyl-L-methionine <=> Cobalt-precorrin 5A + S-Adenosyl-L-homocysteine (R05810, EC 2.1.1.271). Catalysed by precorrin-4/cobalt-precorrin-4 C11-methyltransferase: BAA13334_I01901.
7) Cobalt-precorrin 5A => Cobalt-precorrin 5B. Cobalt-precorrin 5A + H2O <=> Cobalt-precorrin 5B + Acetaldehyde (R07772, EC 3.7.1.12). Catalysed by cobalt-precorrin 5A hydrolase / cobalt-factor III methyltransferase / precorrin-3B C17-methyltransferase: BAA13334_I01925.
8) Cobalt-precorrin 5B => Cobalt-precorrin 6. Cobalt-precorrin 5B + S-Adenosyl-L-methionine <=> Cobalt-precorrin 6 + S-Adenosyl-L-homocysteine (R07773, EC 2.1.1.195). Catalysed by cobalt-precorrin-5B (C1)-methyltransferase: BAA13334_I01905.
9) Cobalt-precorrin 6 => Cobalt-dihydro-precorrin 6. Cobalt-precorrin 6 + NADH + H+ <=> Cobalt-dihydro-precorrin 6 + NAD+ (R05812, EC 1.3.1.106). Catalysed by precorrin-6A/cobalt-precorrin-6A reductase: BAA13334_I01904.
10) Cobalt-dihydro-precorrin 6 => Cobalt-precorrin 7. Cobalt-dihydro-precorrin 6 + S-Adenosyl-L-methionine <=> Cobalt-precorrin 7 + S-Adenosyl-L-homocysteine + CO2 (R07774, EC 2.1.1.196). Catalysed by precorrin-6B C5,15-methyltransferase / cobalt-precorrin-6B C5,C15-methyltransferase: BAA13334_I01931.
11) Cobalt-precorrin 7 => Cobalt-precorrin 8. Cobalt-precorrin 7 + S-Adenosyl-L-methionine <=> Cobalt-precorrin 8 + S-Adenosyl-L-homocysteine (R07775, EC 2.1.1.289). Catalysed by precorrin-6B C5,15-methyltransferase / cobalt-precorrin-6B C5,C15-methyltransferase: BAA13334_I01931.
12) Cobalt-precorrin 8 <=> Cobyrinate (R05814, EC 5.4.99.60). Catalysed by precorrin-8X/cobalt-precorrin-8 methylmutase: BAA13334_I01928.
13) Cobyrinate => Cob(II)yrinate a,c diamide. Cobyrinate + 2 L-Glutamine + 2 ATP + 2 H2O <=> Cob(II)yrinate a,c diamide + 2 L-Glutamate + 2 ADP + 2 Orthophosphate (R05815, EC 6.3.5.11). Catalysed by cobyrinic acid a,c-diamide synthase: BAA13334_I01909.

Reaction sequence 2 (genes listed for only part of it):
1) L-Glutamate => L-Glutamyl-tRNA(Glu). tRNA(Glu) + L-Glutamate + ATP <=> L-Glutamyl-tRNA(Glu) + Diphosphate + AMP (R05578, EC 6.1.1.17). Catalysed by glutamyl-tRNA synthetase: BAA13334_I02144, BAA13334_I02354.
2) L-Glutamyl-tRNA(Glu) => (S)-4-Amino-5-oxopentanoate. Reaction R04109. No gene is listed for this step.
3) (S)-4-Amino-5-oxopentanoate => 5-Aminolevulinate. 5-Aminolevulinate <=> (S)-4-Amino-5-oxopentanoate (R02272, EC 5.4.3.8). Catalysed by glutamate-1-semialdehyde 2,1-aminomutase: BAA13334_II00056.
4) 5-Aminolevulinate => Porphobilinogen. 2 5-Aminolevulinate <=> Porphobilinogen + 2 H2O (R00036, EC 4.2.1.24). Catalysed by porphobilinogen synthase: BAA13334_I02756.
5) Porphobilinogen => Hydroxymethylbilane. 4 Porphobilinogen + H2O <=> Hydroxymethylbilane + 4 Ammonia (R00084, EC 2.5.1.61). Catalysed by hydroxymethylbilane synthase: BAA13334_I00976.
6) Hydroxymethylbilane => Uroporphyrinogen III. Hydroxymethylbilane <=> Uroporphyrinogen III + H2O (R03165, EC 4.2.1.75). Catalysed by uroporphyrinogen-III synthase: BAA13334_I00979.
7) Uroporphyrinogen III => Coproporphyrinogen III. Uroporphyrinogen III <=> Coproporphyrinogen III + 4 CO2 (R03197, EC 4.1.1.37). Catalysed by uroporphyrinogen decarboxylase: BAA13334_I00688.
8) Coproporphyrinogen III => Protoporphyrinogen IX. Coproporphyrinogen III + Oxygen <=> Protoporphyrinogen IX + 2 CO2 + 2 H2O (R03220, EC 1.3.3.3). Catalysed by coproporphyrinogen III oxidase: BAA13334_I01494. Alternatively: Coproporphyrinogen III + 2 S-Adenosyl-L-methionine <=> Protoporphyrinogen IX + 2 CO2 + 2 L-Methionine + 2 5'-Deoxyadenosine (R06895, EC 1.3.98.3). Catalysed by oxygen-independent coproporphyrinogen III oxidase: BAA13334_I02912, BAA13334_II00207.
9) Protoporphyrinogen IX => Protoporphyrin. Protoporphyrinogen IX + 3 Acceptor <=> Protoporphyrin + 3 Reduced acceptor (R12605, EC 1.3.99.-). Catalysed by protoporphyrinogen IX oxidase: BAA13334_I00689.
10) Protoporphyrin => Heme. Protoporphyrin + Fe2+ <=> Heme + 2 H+ (R00310, EC 4.98.1.1). Catalysed by protoporphyrin/coproporphyrin ferrochelatase: BAA13334_II00329.

Reaction sequence 3 (genes listed for only part of it):
1) Uroporphyrinogen III => Precorrin 2. Reaction R03194 (BAA13334_I00183, BAA13334_I01906), as in step 1 of reaction sequence 1.
2) Precorrin 2 => Precorrin 3A. S-Adenosyl-L-methionine + Precorrin 2 <=> S-Adenosyl-L-homocysteine + Precorrin 3A + H+ (R03948, EC 2.1.1.130). Catalysed by precorrin-2/cobalt-factor-2 C20-methyltransferase: BAA13334_I01926.
3) Precorrin 3A => Precorrin 3B. Precorrin 3A + Oxygen + NADH + H+ <=> Precorrin 3B + NAD+ + H2O (R05217, EC 1.14.13.83). Catalysed by precorrin-3B synthase: BAA13334_I01930.
4) Precorrin 3B => Precorrin 4. S-Adenosyl-L-methionine + Precorrin 3B <=> S-Adenosyl-L-homocysteine + Precorrin 4 (R05180, EC 2.1.1.131). Catalysed by precorrin-3B C17-methyltransferase / cobalt-factor III methyltransferase: BAA13334_I01900; cobalt-precorrin 5A hydrolase / cobalt-factor III methyltransferase / precorrin-3B C17-methyltransferase: BAA13334_I01925.
5) Precorrin 4 => Precorrin 5. S-Adenosyl-L-methionine + Precorrin 4 <=> S-Adenosyl-L-homocysteine + Precorrin 5 (R05181, EC 2.1.1.133). Catalysed by precorrin-4/cobalt-precorrin-4 C11-methyltransferase: BAA13334_I01901.
6) Precorrin 5 => Precorrin 6X. Reaction R05219. No gene is listed for this step.
7) Precorrin 6X => Precorrin 6Y. Precorrin 6Y + NADP+ <=> Precorrin 6X + NADPH + H+ (R05150, EC 1.3.1.54). Catalysed by precorrin-6A/cobalt-precorrin-6A reductase: BAA13334_I01904.
8) Precorrin 6Y => Precorrin 8X. 2 S-Adenosyl-L-methionine + Precorrin 6Y <=> 2 S-Adenosyl-L-homocysteine + Precorrin 8X + CO2 (R05149, EC 2.1.1.132). Catalysed by precorrin-6B C5,15-methyltransferase / cobalt-precorrin-6B C5,C15-methyltransferase: BAA13334_I01931.
9) Precorrin 8X <=> Hydrogenobyrinate (R05177, EC 5.4.99.61). Catalysed by precorrin-8X/cobalt-precorrin-8 methylmutase: BAA13334_I01928.
10) Hydrogenobyrinate => Hydrogenobyrinate a,c diamide. Hydrogenobyrinate + 2 L-Glutamine + 2 ATP + 2 H2O <=> Hydrogenobyrinate a,c diamide + 2 Orthophosphate + 2 L-Glutamate + 2 ADP (R05224, EC 6.3.5.9). Catalysed by cobyrinic acid a,c-diamide synthase: BAA13334_I01909.
11) Hydrogenobyrinate a,c diamide => Cob(II)yrinate a,c diamide. Hydrogenobyrinate a,c diamide + Cobalt ion + ATP + H2O <=> Cob(II)yrinate a,c diamide + Orthophosphate + ADP + H+ (R05227, EC 6.6.1.2). Catalysed by cobaltochelatase CobN: BAA13334_I01894; cobaltochelatase CobS: BAA13334_I00760; cobaltochelatase CobT: BAA13334_I00763.

Reaction sequence 4 (genes listed for only part of it):
1) Cob(II)yrinate a,c diamide => Adenosyl cobyrinate a,c diamide. 2 ATP + 2 Cob(II)yrinate a,c diamide + [Reduced NADPH---hemoprotein reductase] <=> 2 Triphosphate + 2 Adenosyl cobyrinate a,c diamide + [Oxidized NADPH---hemoprotein reductase] (R12184, EC 2.5.1.17). Catalysed by cob(I)alamin adenosyltransferase: BAA13334_I00832; cob(I)alamin adenosyltransferase: BAA13334_I01895.
2) Adenosyl cobyrinate a,c diamide => Adenosyl cobyrinate hexaamide. Adenosyl cobyrinate a,c diamide + 4 L-Glutamine + 4 ATP + 4 H2O <=> Adenosyl cobyrinate hexaamide + 4 L-Glutamate + 4 Orthophosphate + 4 ADP (R05225, EC 6.3.5.10). Catalysed by adenosylcobyric acid synthase: BAA13334_I01884.
3) Adenosyl cobyrinate hexaamide => Adenosyl cobinamide. ATP + Adenosyl cobyrinate hexaamide + (R)-1-Aminopropan-2-ol <=> ADP + Orthophosphate + Adenosyl cobinamide (R07302, EC 6.3.1.10). Catalysed by cobalamin biosynthesis protein CobC: BAA13334_I01910; adenosylcobinamide-phosphate synthase: BAA13334_I01912.
4) Adenosyl cobinamide => Adenosyl cobinamide phosphate. Adenosyl cobinamide + ATP <=> Adenosyl cobinamide phosphate + ADP (R05221, EC 2.7.1.156). Catalysed by adenosylcobinamide kinase / adenosylcobinamide-phosphate guanylyltransferase: BAA13334_I01889. Alternatively: Adenosyl cobinamide + GTP <=> Adenosyl cobinamide phosphate + GDP (R06558, EC 2.7.1.156). Catalysed by adenosylcobinamide kinase / adenosylcobinamide-phosphate guanylyltransferase: BAA13334_I01889.
* Alternative to steps 3-4: Adenosyl cobyrinate hexaamide => Adenosyl cobinamide phosphate. Adenosyl cobyrinate hexaamide + D-1-Aminopropan-2-ol O-phosphate + ATP <=> Adenosyl cobinamide phosphate + ADP + Orthophosphate (R06529, EC 6.3.1.10). Catalysed by cobalamin biosynthesis protein CobC: BAA13334_I01910; adenosylcobinamide-phosphate synthase: BAA13334_I01912.
5) Adenosyl cobinamide phosphate => Adenosine-GDP-cobinamide. Adenosyl cobinamide phosphate + GTP <=> Adenosine-GDP-cobinamide + Diphosphate (R05222, EC 2.7.7.62). Catalysed by adenosylcobinamide kinase / adenosylcobinamide-phosphate guanylyltransferase: BAA13334_I01889.
6) New starting compound: Dimethylbenzimidazole => N1-(5-Phospho-alpha-D-ribosyl)-5,6-dimethylbenzimidazole. Nicotinate D-ribonucleotide + Dimethylbenzimidazole <=> Nicotinate + N1-(5-Phospho-alpha-D-ribosyl)-5,6-dimethylbenzimidazole + H+ (R04148, EC 2.4.2.21). Catalysed by nicotinate-nucleotide--dimethylbenzimidazole phosphoribosyltransferase: BAA13334_I02584.
7) N1-(5-Phospho-alpha-D-ribosyl)-5,6-dimethylbenzimidazole => alpha-Ribazole. Reaction R04594. No gene is listed for this step.
8) Adenosine-GDP-cobinamide + alpha-Ribazole => Cobamide coenzyme. Cobamide coenzyme + GMP <=> Adenosine-GDP-cobinamide + alpha-Ribazole (R05223, EC 2.7.8.26). Catalysed by adenosylcobinamide-GDP ribazoletransferase: BAA13334_I02585.

Further reactions:
* Coproporphyrin III => Fe-coproporphyrin III. Fe-coproporphyrin III + 2 H+ <=> Coproporphyrin III + Fe2+ (R11329, EC 4.99.1.9). Catalysed by protoporphyrin/coproporphyrin ferrochelatase: BAA13334_II00329.
* Glycine => 5-Aminolevulinate. Succinyl-CoA + Glycine <=> 5-Aminolevulinate + CoA + CO2 (R00830, EC 2.3.1.37). Catalysed by 5-aminolevulinate synthase: BAA13334_I03411.
* Sirohydrochlorin => Siroheme. Siroheme + 2 H+ <=> Fe2+ + Sirohydrochlorin (R02864, EC 4.99.1.4). Catalysed by uroporphyrin-III C-methyltransferase / precorrin-2 dehydrogenase / sirohydrochlorin ferrochelatase: BAA13334_I00183.
* Cob(II)yrinate a,c diamide => Cob(I)yrinate a,c diamide. 2 Cob(II)yrinate a,c diamide + Reduced FMN <=> 2 Cob(I)yrinate a,c diamide + FMN + 2 H+ (R05218, EC 1.16.8.-). Catalysed by cob(II)yrinic acid a,c-diamide reductase: BAA13334_I01914.
* Cob(I)yrinate a,c diamide => Adenosyl cobyrinate a,c diamide. Cob(I)yrinate a,c diamide + ATP <=> Adenosyl cobyrinate a,c diamide + Triphosphate (R05220, EC 2.5.1.17). Catalysed by cob(I)alamin adenosyltransferase: BAA13334_I00832; cob(I)alamin adenosyltransferase: BAA13334_I01895.
* Uroporphyrinogen I => Coproporphyrinogen I. Uroporphyrinogen I <=> Coproporphyrinogen I + 4 CO2 (R04972, EC 4.1.1.37). Catalysed by uroporphyrinogen decarboxylase: BAA13334_I00688.
* Fe2+ => Fe3+. Oxygen + 4 Fe2+ + 4 H+ <=> 4 Fe3+ + 2 H2O (R00078, EC 1.16.3.1). Catalysed by bacterioferritin: BAA13334_II01293.
* Heme => Heme O. Heme + H2O + trans,trans-Farnesyl diphosphate <=> Heme O + Diphosphate (R07411, EC 2.5.1.141). Catalysed by heme o synthase: BAA13334_I03178.
* Heme O => Heme A. Heme O + H2O + 2 Acceptor <=> Heme A + 2 Reduced acceptor (R07412, EC 1.17.99.9). Catalysed by heme a synthase: BAA13334_I02711.
* Cob(I)alamin => Cobamide coenzyme. ATP + Cob(I)alamin <=> Triphosphate + Cobamide coenzyme (R01492, EC 2.5.1.17). Catalysed by cob(I)alamin adenosyltransferase: BAA13334_I00832; cob(I)alamin adenosyltransferase: BAA13334_I01895.
* Cobinamide => Adenosyl cobinamide. ATP + Cobinamide <=> Triphosphate + Adenosyl cobinamide (R07268, EC 2.5.1.17). Catalysed by cob(I)alamin adenosyltransferase: BAA13334_I00832; cob(I)alamin adenosyltransferase: BAA13334_I01895.

Compounds on the reference map, across all species:
L-Glutamate; Heme; Glycine; L-Threonine; Cobamide coenzyme; 5-Aminolevulinate; Bilirubin; Biliverdin; Cytochrome c; Cob(II)alamin; Siroheme; Cob(I)alamin; Porphobilinogen; Aquacob(III)alamin; Hydroxymethylbilane; Uroporphyrinogen III; Protoporphyrinogen IX; Hemoglobin; Chlorophyllide; Protoporphyrin; Precorrin 2; Uroporphyrin III; 4,5-Dioxopentanoate; Cyanocobalamin; Protochlorophyllide; L-Glutamyl-tRNA(Glu); Transferrin[Fe(II)]2; Dimethylbenzimidazole; Transferrin[Fe(III)]2; (R)-1-Aminopropan-2-ol; Coproporphyrinogen III; Aminoimidazole ribotide; Magnesium protoporphyrin; (S)-4-Amino-5-oxopentanoate; D-1-Aminopropan-2-ol O-phosphate; Magnesium protoporphyrin monomethyl ester; N1-(5-Phospho-alpha-D-ribosyl)-5,6-dimethylbenzimidazole; Chlorophyll a; Chlorophyll b; Uroporphyrinogen I; Uroporphyrin I; Coproporphyrinogen I; Coproporphyrin I; Coproporphyrin III; Precorrin 3A; Cobyrinate; Cobinamide; alpha-Ribazole; Coenzyme F430; Sirohydrochlorin; Apoferritin; Apotransferrin; Oxyhemoglobin; Myoglobin; Cytochrome a; Catalase; Peroxidase; (3Z)-Phycocyanobilin; Bilirubin beta-diglucuronide; L-Urobilinogen; I-Urobilinogen; D-Urobilinogen; L-Urobilin; Urobilin; D-Urobilin; Pheophytin a; Bacteriopheophytin; (3Z)-Phycoerythrobilin; (3Z)-Phytochromobilin; Precorrin 6Y; Precorrin 6X; Hydrogenobyrinate; Precorrin 3B; Precorrin 4; Precorrin 8X; Precorrin 5; Hydrogenobyrinate a,c diamide; Cob(II)yrinate a,c diamide; Cob(I)yrinate a,c diamide; Adenosyl cobyrinate a,c diamide; Adenosyl cobyrinate hexaamide; Adenosyl cobinamide; Adenosyl cobinamide phosphate; Adenosine-GDP-cobinamide; Bacteriochlorophyll a; Bacteriochlorophyll b; Cobalt-sirohydrochlorin; Cobalt-precorrin 4; Cobalt-precorrin 6; Cobalt-dihydro-precorrin 6; Cobalt-precorrin 8; 15,16-Dihydrobiliverdin; 13(1)-Hydroxy-magnesium-protoporphyrin IX 13-monomethyl ester; 13(1)-Oxo-magnesium-protoporphyrin IX 13-monomethyl ester; Divinylprotochlorophyllide; Divinyl chlorophyllide a; Divinylchlorophyll a; Zn-Bacteriochlorophyll a; L-Threonine O-3-phosphate; Fe2+; Fe3+; Heme A; Heme O; Cobalt-precorrin 5A; Cobalt-precorrin 5B; Cobalt-precorrin 7; 7(1)-Hydroxychlorophyllide a; Chlorophyllide b; Cobalt-factor III; Pheophorbide a; Red chlorophyll catabolite; Pyropheophorbide a; Primary fluorescent chlorophyll catabolite; 7(1)-Hydroxychlorophyll a; 3-Vinylbacteriochlorophyllide a; 3-Hydroxyethylbacteriochlorophyllide a; 3-Hydroxyethylchlorophyllide a; Bacteriochlorophyllide a; Bacteriochlorophyllide b; 8-Ethyl-12-methyl-3-vinylbacteriochlorophyllide d; Bacteriochlorophyllide d; Bacteriochlorophyllide c; Bacteriochlorophyll d; Bacteriochlorophyll c; Ferritin; 5-Oxo-delta-bilirubin; Geranylgeranyl bacteriochlorophyllide a; Fe-coproporphyrin III; 8,12-Diethyl-3-vinylbacteriochlorophyllide d; 12-Ethyl-8-propyl-3-vinylbacteriochlorophyllide d; 12-Ethyl-8-isobutyl-3-vinylbacteriochlorophyllide d; 8-Ethyl-12-methylbacteriochlorophyllide d; 8,12-Diethylbacteriochlorophyllide d; 12-Ethyl-8-propylbacteriochlorophyllide d; 12-Ethyl-8-isobutylbacteriochlorophyllide d; Geranylgeranyl bacteriochlorophyllide b; Nickel-sirohydrochlorin; Nickel-sirohydrochlorin a,c-diamide; 15,17(3)-Seco-F430-17(3)-acid; Bacteriochlorophyllide e; Biliverdin-IX-delta; Biliverdin-IX-beta; 5-Hydroxybenzimidazole; 12,18-Didecarboxysiroheme; Dihydro-heme d1; Heme d1; 5-Methoxybenzimidazole; 5-Methoxy-6-methylbenzimidazole

Name of this pathway: Porphyrin metabolism - Brucella abortus A13334
KEGG pathway baa00860
Class: Metabolism > Metabolism of cofactors and vitamins

Porphyrins are a group of chemical compounds with the backbone ring structure consisting of four linked pyrrole units. Metal complexes of porphyrins, as well as those of corrinoids with the one-carbon shorter ring structure, play important biological roles. They include iron-containing heme, magnesium-containing chlorophyll, nickel-containing coenzyme F430 and cobalt-containing cobamide (such as vitamin B12 coenzyme) as shown in this map.

Related pathways:
* Purine metabolism; Alanine, aspartate and glutamate metabolism; Glycine, serine and threonine metabolism; Riboflavin metabolism
